One subsystem of KBase model GCF_000015345.1, a genome-scale metabolic model of Dichelobacter nodosus VCS1703A: 39 reactions and 26 genes.
The model file names no subsystems; reactions are grouped by the subsystem or pathway that their identifiers have in BiGG, VMH, KEGG or MetaCyc, so a group may be only a fragment of its pathway.

reaction | equation | compartment | EC | gene rule | PMID
inosine:phosphate alpha-D-ribosyltransferase | Phosphate + Inosine <-> HYXN + Ribose 1-phosphate | cytosol | 2.4.2.1, 2.4.2.15 | deoD [DNO_RS03420] | -
IMP:diphosphate phospho-D-ribosyltransferase | PRPP + HYXN -> PPi + H+ + IMP | cytosol | 2.4.2.8 | DNO_RS00105 | -
IMP:L-aspartate ligase (GDP-forming) | GTP + L-Aspartate + IMP -> Phosphate + GDP + 2 H+ + Adenylosuccinate | cytosol | 6.3.4.4 | DNO_RS02925 | -
N6-(1,2-dicarboxyethyl)AMP AMP-lyase (fumarate-forming) | Adenylosuccinate <-> AMP + Fumarate | cytosol | 4.3.2.2 | purB [DNO_RS03255] | -
1-(5'-Phosphoribosyl)-5-amino-4-(N-succinocarboxamide)-imidazole AMP-lyase | SAICAR <-> H+ + Fumarate + AICAR | cytosol | 4.3.2.2 | purB [DNO_RS03255] | -
10-Formyltetrahydrofolate:5'-phosphoribosyl-5-amino-4-imidazolecarboxamide formyltransferase | 10-Formyltetrahydrofolate + AICAR <-> Tetrahydrofolate + FAICAR | cytosol | 2.1.2.3 | purH [DNO_RS04535] | -
10-Formyltetrahydrofolate:5'-phosphoribosylglycinamide formyltransferase | 10-Formyltetrahydrofolate + GAR <-> H+ + Tetrahydrofolate + N-Formyl-GAR | cytosol | 2.1.2.2 | purN [DNO_RS00990] | -
5'-Phosphoribosylformylglycinamide:L-glutamine amido-ligase (ADP-forming) | H2O + ATP + L-Glutamine + N-Formyl-GAR -> ADP + Phosphate + L-Glutamate + H+ + 5'-Phosphoribosylformylglycinamidine | cytosol | 6.3.5.3 | DNO_RS05480 | -
2-(Formamido)-N1-(5-phosphoribosyl)acetamidine cyclo-ligase (ADP-forming) | ATP + 5'-Phosphoribosylformylglycinamidine <-> ADP + Phosphate + H+ + AIR | cytosol | 6.3.3.1 | purM [DNO_RS05495] | -
IMP 1,2-hydrolase (decyclizing) | H2O + IMP <-> FAICAR | cytosol | 2.1.2.3, 3.5.4.10 | purH [DNO_RS04535] | -
IMP:NAD+ oxidoreductase | H2O + NAD + IMP <-> NADH + H+ + XMP | cytosol | 1.1.1.205 | guaB [DNO_RS01825] | -
Xanthosine-5'-phosphate:ammonia ligase (AMP-forming) | ATP + NH3 + XMP -> PPi + AMP + 3 H+ + GMP | cytosol | 6.3.4.1, 6.3.5.2 | - | -
ATP:GMP phosphotransferase | ATP + H+ + GMP <-> ADP + GDP | cytosol | 2.7.4.8 | gmk [DNO_RS03145] | -
Deoxyinosine:orthophosphate ribosyltransferase | Phosphate + Deoxyinosine <-> HYXN + deoxyribose-1-phosphate | cytosol | 2.4.2.1, 2.4.2.4 | deoD [DNO_RS03420] | -
Deoxyadenosine:orthophosphate ribosyltransferase | Phosphate + Deoxyadenosine <-> Adenine + deoxyribose-1-phosphate | cytosol | 2.4.2.1 | deoD [DNO_RS03420] | -
AMP:diphosphate phospho-D-ribosyltransferase | PRPP + Adenine -> PPi + AMP + H+ | cytosol | 2.4.2.7, 2.4.2.8 | DNO_RS02005 | -
Adenosine:phosphate alpha-D-ribosyltransferase | Phosphate + Adenosine <-> Adenine + Ribose 1-phosphate | cytosol | 2.4.2.1 | deoD [DNO_RS03420] | -
guanosine:phosphate alpha-D-ribosyltransferase | Phosphate + Guanosine <-> Guanine + Ribose 1-phosphate | cytosol | 2.4.2.1, 2.4.2.15 | deoD [DNO_RS03420] | -
GMP:diphosphate 5-phospho-alpha-D-ribosyltransferase | PRPP + Guanine -> PPi + H+ + GMP | cytosol | 2.4.2.22, 2.4.2.7, 2.4.2.8 | DNO_RS00105 | -
Deoxyguanosine:orthophosphate ribosyltransferase | Phosphate + Deoxyguanosine <-> Guanine + deoxyribose-1-phosphate | cytosol | 2.4.2.1, 2.4.2.4 | deoD [DNO_RS03420] | -
Xanthosine:orthophosphate ribosyltransferase | Phosphate + Xanthosine <-> XAN + Ribose 1-phosphate | cytosol | 2.4.2.-, 2.4.2.1 | deoD [DNO_RS03420] | -
XMP:pyrophosphate phosphoribosyltransferase | PRPP + XAN -> PPi + H+ + XMP | cytosol | 2.4.2.22, 2.4.2.8 | DNO_RS00105 | -
guanosine-3',5'-bis(diphosphate) 3'-diphosphohydrolase | H2O + Guanosine 3',5'-bis(diphosphate) -> PPi + GDP | cytosol | 3.1.7.2 | DNO_RS05020 | -
ATP:AMP phosphotransferase | ATP + AMP + H+ <-> 2 ADP | cytosol | 2.7.4.3 | DNO_RS05275 | -
1-(5-Phospho-D-ribosyl)-5-amino-4-imidazolecarboxylate carboxy-lyase | H+ + 5'-Phosphoribosyl-4-carboxy-5-aminoimidazole -> CO2 + AIR | cytosol | 4.1.1.21 | (purE [DNO_RS00355] and DNO_RS00360) or DNO_RS00360 or purE [DNO_RS00355] | -
2'-Deoxyguanosine 5'-triphosphate:oxydized-thioredoxin 2'-oxidoreductase | GTP + trdrd -> H2O + dGTP + trdox | cytosol | 1.17.4.2 | nrdD [DNO_RS04490] | -
rxn04457 | 5-Hydroxy-2-oxo-4-ureido-2,5-dihydro-1H-imidazole-5-carboxylate -> CO2 + (R)-Allantoin | cytosol | - | - | -
5-phosphoribosylamine:diphosphate phospho-alpha-D-ribosyltransferase (glutamate-amidating) | H2O + L-Glutamine + PRPP -> PPi + L-Glutamate + H+ + 5-Phosphoribosylamine | cytosol | 2.4.2.14 | purF [DNO_RS00410] | -
5-Phospho-D-ribosylamine:glycine ligase (ADP-forming) | ATP + Glycine + 5-Phosphoribosylamine -> ADP + Phosphate + H+ + GAR | cytosol | 6.3.4.13 | purD [DNO_RS04635] | -
P1,P4-bis(5'-adenosyl)-tetraphosphate nucleotidebisphosphohydrolase | H2O + AppppA -> 2 ADP | cytosol | 3.6.1.41 | DNO_RS06380 | -
ATP:(d)GMP phosphotransferase | ATP + H+ + dGMP <-> ADP + dGDP | cytosol | 2.7.4.12, 2.7.4.8 | gmk [DNO_RS03145] | -
1-(5-Phosphoribosyl)-5-amino-4-carboxyimidazole:L-aspartate ligase (ADP-forming) | ATP + L-Aspartate + 5'-Phosphoribosyl-4-carboxy-5-aminoimidazole -> ADP + Phosphate + H+ + SAICAR | cytosol | 6.3.2.6 | purC [DNO_RS05490] | -
ADPribose ribophosphohydrolase | H2O + ADPribose -> AMP + 2 H+ + ribose-5-phosphate | cytosol | 3.6.1.-, 3.6.1.13, 3.6.1.21 | DNO_RS04710 and DNO_RS00665 | -
2'-Deoxyadenosine 5'-diphosphate:oxidized-thioredoxin 2'-oxidoreductase | ADP + trdrd -> H2O + dADP + trdox | cytosol | 1.17.4.1 | DNO_RS02965 or DNO_RS02960 | -
ATP:dAMP phosphotransferase | ATP + H+ + dAMP <-> ADP + dADP | cytosol | 2.7.4.11, 2.7.4.3 | DNO_RS05275 | -
ATP:GTP 3'-diphosphotransferase | ATP + GTP <-> AMP + 2 H+ + Guanosine 5'-triphosphate,3'-diphosphate | cytosol | 2.7.6.5 | DNO_RS00080 or DNO_RS05020 | -
2'-Deoxyguanosine 5'-diphosphate:oxidized-thioredoxin 2'-oxidoreductase | GDP + trdrd -> H2O + dGDP + trdox | cytosol | 1.17.4.1 | DNO_RS02965 or DNO_RS02960 | -
ATP:carbamate phosphotransferase | ATP + CO2 + NH3 <-> ADP + 2 H+ + Carbamoylphosphate | cytosol | 2.7.2.2 | arcC [DNO_RS05285] | -
2'-Deoxyadenosine 5'-triphosphate:oxydized-thioredoxin 2'-oxidoreductase | ATP + trdrd -> H2O + dATP + trdox | cytosol | 1.17.4.2 | nrdD [DNO_RS04490] | -

Genes: DNO_RS00105, deoD, purB, DNO_RS05020, DNO_RS05275, purE, DNO_RS00360, nrdD, DNO_RS02005, purF, DNO_RS02925, DNO_RS06380, gmk, purC, purH, DNO_RS04710, DNO_RS00665, purD, DNO_RS02965, DNO_RS02960, DNO_RS00080, purM, guaB, DNO_RS05480, arcC, purN

Subsystem: Purine metabolism